Chondroitin / heparan sulfate biosynthesis in Homo sapiens
Subsystem of blankName (saracardoso/Metabolic_Models), a genome-scale metabolic model of Homo sapiens. It holds 45 reactions and 44 genes.

1. MAR07200, EC 2.4.2.26
   [protein]-L-serine + UDP-xylose → H+ + UDP + Xyl-L-Ser-[protein]  (endoplasmic reticulum)
   Genes: XYLT2 or XYLT1
   KEGG R05925; MetaNetX MNXR105263, MNXR109949

2. MAR07202, EC 2.4.1.133
   UDP-galactose + Xyl-L-Ser-[protein] → Gal-Xyl-L-Ser-[protein] + H+ + UDP  (Golgi apparatus)
   Genes: B4GALT7
   KEGG R05926; MetaNetX MNXR100017, MNXR109950

3. MAR07203, EC 2.4.1.134
   Gal-Xyl-L-Ser-[protein] + UDP-galactose → Gal2-Xyl-L-Ser-[protein] + H+ + UDP  (Golgi apparatus)
   Genes: B3GALT6
   KEGG R05927; MetaNetX MNXR100016

4. MAR07205, EC 2.4.1.135
   Gal2-Xyl-L-Ser-[protein] + UDP-glucuronate → 3-beta-D-glucuronosyl-3-beta-D-galactosyl-4-beta-D-galactosyl-O-beta-D-xylosylprotein + H+ + UDP  (Golgi apparatus)
   Genes: B3GAT1 or B3GAT2 or B3GAT3
   KEGG R05928; MetaNetX MNXR100174, MNXR108999

5. MAR07206, EC 2.4.1.174
   3-beta-D-glucuronosyl-3-beta-D-galactosyl-4-beta-D-galactosyl-O-beta-D-xylosylprotein + UDP-N-acetyl-D-galactosamine → chondroitin sulfate precursor (GalNAc-GlcA-(Gal)2-Xyl-L-Ser (protein)) + H+ + UDP  (Golgi apparatus)
   Genes: CSGALNACT1 or CSGALNACT2
   KEGG R05929; MetaNetX MNXR109951, MNXR99995

6. MAR07491, EC 2.8.2.5, 2.8.2.35
   chondroitin sulfate precursor (GalNAc-GlcA-(Gal)2-Xyl-L-Ser (protein)) + 2 PAPS → chondroitin sulfate A (GalNAc4S-GlcA), B (IdoA2S-GalNAc4S), and E (GalNAc4,6diS-GlcA), precursor 1 + 2 H+ + 2 PAP  (Golgi apparatus)
   Genes: CHST12 or CHST14 or CHST11 or CHST13
   MetaNetX MNXR104173

7. MAR07492, EC 2.8.2.17
   chondroitin sulfate A (GalNAc4S-GlcA), B (IdoA2S-GalNAc4S), and E (GalNAc4,6diS-GlcA), precursor 1 + 2 PAPS → chondroitin sulfate E (GalNAc4,6diS-GlcA), precursor 2 + 2 H+ + 2 PAP  (Golgi apparatus)
   Genes: CHST7
   MetaNetX MNXR104197

8. MAR07493, EC 2.4.1.175, 2.4.1.226
   chondroitin sulfate E (GalNAc4,6diS-GlcA), precursor 2 + UDP-glucuronate → chondroitin sulfate E (GalNAc4,6diS-GlcA), precursor 3 + H+ + UDP  (Golgi apparatus)
   Genes: CHPF2 or CHPF or CHSY1 or CHSY3
   MetaNetX MNXR100169

9. MAR07494, EC 2.4.1.226
   chondroitin sulfate E (GalNAc4,6diS-GlcA), precursor 3 + UDP-N-acetylglucosamine → chondroitin sulfate E (GalNAc4,6diS-GlcA), precursor 4 + H+ + UDP  (Golgi apparatus)
   Genes: CHPF or CHSY1 or CSGALNACT1 or CSGALNACT2 or CHSY3
   MetaNetX MNXR100000

10. MAR07551
   chondroitin sulfate E (GalNAc4,6diS-GlcA), precursor 4 + PAPS → chondroitin sulfate E (GalNAc4,6diS-GlcA), precursor 5a + H+ + PAP  (Golgi apparatus)
   Genes: CHST12 or CHST14 or CHST11 or CHST13
   MetaNetX MNXR104175

11. MAR07553, EC 2.8.2.17
   chondroitin sulfate E (GalNAc4,6diS-GlcA), precursor 5a + PAPS → chondroitin sulfate E (GalNAc4,6diS-GlcA) proteoglycan + H+ + PAP  (Golgi apparatus)
   Genes: CHST7
   MetaNetX MNXR104198

12. MAR07552, EC 2.8.2.17, 2.8.2.33
   chondroitin sulfate E (GalNAc4,6diS-GlcA), precursor 4 + PAPS → chondroitin sulfate E (GalNAc4,6diS-GlcA), precursor 5b + H+ + PAP  (Golgi apparatus)
   Genes: CHST3 or CHST7 or CHST15
   MetaNetX MNXR104199 Closed in the default model.

13. MAR07554
   chondroitin sulfate E (GalNAc4,6diS-GlcA), precursor 5b + PAPS → chondroitin sulfate E (GalNAc4,6diS-GlcA) proteoglycan + H+ + PAP  (Golgi apparatus)
   Evidence: PMID 10956661
   MetaNetX MNXR104177 Closed in the default model.

14. MAR07495, EC 2.4.1.175, 2.4.1.226
   chondroitin sulfate A (GalNAc4S-GlcA), B (IdoA2S-GalNAc4S), and E (GalNAc4,6diS-GlcA), precursor 1 + UDP-glucuronate → chondroitin sulfate A (GalNAc4S-GlcA) and B (IdoA2S-GalNAc4S), precursor 2 + H+ + UDP  (Golgi apparatus)
   Genes: CHPF2 or CHPF or CHSY1 or CHSY3
   MetaNetX MNXR100166

15. MAR07496, EC 2.4.1.226
   chondroitin sulfate A (GalNAc4S-GlcA) and B (IdoA2S-GalNAc4S), precursor 2 + UDP-N-acetylglucosamine → chondroitin sulfate A (GalNAc4S-GlcA) and B (IdoA2S-GalNAc4S), precursor 3 + H+ + UDP  (Golgi apparatus)
   Genes: CHPF or CHSY1 or CSGALNACT1 or CSGALNACT2 or CHSY3
   MetaNetX MNXR99997

16. MAR07497
   chondroitin sulfate A (GalNAc4S-GlcA) and B (IdoA2S-GalNAc4S), precursor 3 → chondroitin sulfate B (IdoA2S-GalNAc4S), precursor 4  (Golgi apparatus)
   MetaNetX MNXR100164 Closed in the default model.

17. MAR07509, EC 2.8.2.5, 2.8.2.35
   chondroitin sulfate B (IdoA2S-GalNAc4S), precursor 4 + PAPS → chondroitin sulfate B (IdoA2S-GalNAc4s), precursor 5 + H+ + PAP  (Golgi apparatus)
   Genes: CHST12 or CHST14 or CHST11 or CHST13
   MetaNetX MNXR104178 Closed in the default model.

18. MAR07510, EC 5.1.3.19, 2.8.2.-
   chondroitin sulfate B (IdoA2S-GalNAc4s), precursor 5 + PAPS → chondroitin sulfate B - dermatan sulfate (IdoA2S-GalNAc4S) proteoglycan + H+ + PAP  (Golgi apparatus)
   Genes: DSE or UST
   MetaNetX MNXR104157 Closed in the default model.

19. MAR07498
   chondroitin sulfate A (GalNAc4S-GlcA) and B (IdoA2S-GalNAc4S), precursor 3 + PAPS → chondroitin sulfate A (GalNAc4S-GlcA) proteoglycan + H+ + PAP  (Golgi apparatus)
   Genes: CHST12 or CHST14 or CHST11 or CHST13
   MetaNetX MNXR104174

20. MAR07519, EC 2.8.2.17, 2.8.2.33
   chondroitin sulfate precursor (GalNAc-GlcA-(Gal)2-Xyl-L-Ser (protein)) + 2 PAPS → chondroitin sulfate C (GalNAc6S-GlcA) and D (GlcNAc6S-GlcA2S), precursor 1 + 2 H+ + 2 PAP  (Golgi apparatus)
   Genes: CHST3 or CHST7 or CHST15
   MetaNetX MNXR104193 Closed in the default model.

21. MAR07490
   chondroitin sulfate C (GalNAc6S-GlcA) and D (GlcNAc6S-GlcA2S), precursor 1 + 2 PAPS → chondroitin sulfate E (GalNAc4,6diS-GlcA), precursor 2 + 2 H+ + 2 PAP  (Golgi apparatus)
   MetaNetX MNXR104176 Closed in the default model.

22. MAR07520, EC 2.4.1.175, 2.4.1.226
   chondroitin sulfate C (GalNAc6S-GlcA) and D (GlcNAc6S-GlcA2S), precursor 1 + UDP-glucuronate → chondroitin sulfate C (GalNAc6S-GlcA), precursor 2 + H+ + UDP  (Golgi apparatus)
   Genes: CHPF2 or CHPF or CHSY1 or CHSY3
   MetaNetX MNXR100167 Closed in the default model.

23. MAR07521, EC 2.4.1.226
   chondroitin sulfate C (GalNAc6S-GlcA), precursor 2 + UDP-N-acetylglucosamine → chondroitin sulfate C (GalNAc6S-GlcA), precursor 3 + H+ + UDP  (Golgi apparatus)
   Genes: CHPF or CHSY1 or CSGALNACT1 or CSGALNACT2 or CHSY3
   MetaNetX MNXR99998 Closed in the default model.

24. MAR07522, EC 2.8.2.17, 2.8.2.33
   chondroitin sulfate C (GalNAc6S-GlcA), precursor 3 + PAPS → chondroitin sulfate C (GalNAc6S-GlcA) proteoglycan + H+ + PAP  (Golgi apparatus)
   Genes: CHST3 or CHST7 or CHST15
   MetaNetX MNXR104195 Closed in the default model.

25. MAR07534, EC 2.8.2.-
   chondroitin sulfate C (GalNAc6S-GlcA) and D (GlcNAc6S-GlcA2S), precursor 1 + PAPS → chondroitin sulfate D (GlcNAc6S-GlcA2S) precursor 2 + H+ + PAP  (Golgi apparatus)
   Genes: UST
   MetaNetX MNXR104155 Closed in the default model.

26. MAR07535, EC 2.4.1.175, 2.4.1.226
   chondroitin sulfate D (GlcNAc6S-GlcA2S) precursor 2 + UDP-glucuronate → chondroitin sulfate D (GlcNAc6S-GlcA2S), precursor 3 + H+ + UDP  (Golgi apparatus)
   Genes: CHPF2 or CHPF or CHSY1 or CHSY3
   MetaNetX MNXR100168 Closed in the default model.

27. MAR07536, EC 2.4.1.226
   chondroitin sulfate D (GlcNAc6S-GlcA2S), precursor 3 + UDP-N-acetylglucosamine → chondroitin sulfate D (GlcNAc6S-GlcA2S), precursor 4 + H+ + UDP  (Golgi apparatus)
   Genes: CHPF or CHSY1 or CSGALNACT1 or CSGALNACT2 or CHSY3
   MetaNetX MNXR99999 Closed in the default model.

28. MAR07537, EC 2.8.2.17, 2.8.2.33
   chondroitin sulfate D (GlcNAc6S-GlcA2S), precursor 4 + PAPS → chondroitin sulfate D (GlcNAc6S-GlcA2S), precursor 5 + H+ + PAP  (Golgi apparatus)
   Genes: CHST3 or CHST7 or CHST15
   MetaNetX MNXR104196 Closed in the default model.

29. MAR07538, EC 2.8.2.-
   chondroitin sulfate D (GlcNAc6S-GlcA2S), precursor 5 + PAPS → chondroitin sulfate D (GlcNAc6S-GlcA2S) proteoglycan + H+ + PAP  (Golgi apparatus)
   Genes: UST
   MetaNetX MNXR104156 Closed in the default model.

30. MAR07207, EC 2.4.1.223
   3-beta-D-glucuronosyl-3-beta-D-galactosyl-4-beta-D-galactosyl-O-beta-D-xylosylprotein + UDP-N-acetylglucosamine → H+ + heparan sulfate, precursor 1 + UDP  (Golgi apparatus)
   Genes: EXTL3 or EXTL2
   KEGG R05930; MetaNetX MNXR100200, MNXR109952

31. MAR07208, EC 2.4.1.224, 2.4.1.225
   heparan sulfate, precursor 1 + UDP-glucuronate → H+ + heparan sulfate, precursor 2 + UDP  (Golgi apparatus)
   Genes: EXT2 and EXT1
   MetaNetX MNXR100170

32. MAR07209, EC 2.4.1.223, 2.4.1.224, 2.4.1.225
   heparan sulfate, precursor 2 + UDP-N-acetylglucosamine → H+ + heparan sulfate, precursor 3 + UDP  (Golgi apparatus)
   Genes: (EXT2 and EXT1) or EXTL3 or EXTL1
   MetaNetX MNXR100202

33. MAR07210, EC 2.4.1.224, 2.4.1.225
   heparan sulfate, precursor 3 + UDP-glucuronate → H+ + heparan sulfate, precursor 4 + UDP  (Golgi apparatus)
   Genes: EXT2 and EXT1
   MetaNetX MNXR100171

34. MAR07211, EC 2.4.1.223, 2.4.1.224, 2.4.1.225
   heparan sulfate, precursor 4 + UDP-N-acetylglucosamine → H+ + heparan sulfate, precursor 5 + UDP  (Golgi apparatus)
   Genes: (EXT2 and EXT1) or EXTL3 or EXTL1
   MetaNetX MNXR100203

35. MAR07212, EC 2.4.1.224, 2.4.1.225
   heparan sulfate, precursor 5 + UDP-glucuronate → H+ + heparan sulfate, precursor 6 + UDP  (Golgi apparatus)
   Genes: EXT2 and EXT1
   MetaNetX MNXR100172

36. MAR07213, EC 2.4.1.223, 2.4.1.224, 2.4.1.225
   heparan sulfate, precursor 6 + UDP-N-acetylglucosamine → H+ + heparan sulfate, precursor 7 + UDP  (Golgi apparatus)
   Genes: (EXT2 and EXT1) or EXTL3 or EXTL1
   MetaNetX MNXR100204

37. MAR07214, EC 2.4.1.224, 2.4.1.225
   heparan sulfate, precursor 7 + UDP-glucuronate → H+ + heparan sulfate, precursor 8 + UDP  (Golgi apparatus)
   Genes: EXT2 and EXT1
   MetaNetX MNXR100173

38. MAR07215, EC 2.4.1.223, 2.4.1.224, 2.4.1.225
   heparan sulfate, precursor 8 + UDP-N-acetylglucosamine → H+ + heparan sulfate, precursor 9 + UDP  (Golgi apparatus)
   Genes: (EXT2 and EXT1) or EXTL3 or EXTL1
   MetaNetX MNXR100205

39. MAR07216, EC 2.8.2.8
   4 H2O + heparan sulfate, precursor 9 + 4 PAPS → 4 acetate + 4 H+ + heparan sulfate, precursor 10 + 4 PAP  (Golgi apparatus)
   Genes: NDST1 or NDST4 or NDST3 or NDST2 or ENSG00000272916
   MetaNetX MNXR100194

40. MAR07217, EC 5.1.3.17
   heparan sulfate, precursor 10 → heparan sulfate, precursor 11  (Golgi apparatus)
   Genes: GLCE
   KEGG R04389; MetaNetX MNXR100165, MNXR108860

41. MAR07218, EC 2.8.2.-
   heparan sulfate, precursor 11 + 2 PAPS → 2 H+ + heparan sulfate, precursor 12 + 2 PAP  (Golgi apparatus)
   Genes: HS2ST1
   MetaNetX MNXR104158

42. MAR07219, EC 2.8.2.-
   heparan sulfate, precursor 12 + 3 PAPS → 3 H+ + heparan sulfate, precursor 13 + 3 PAP  (Golgi apparatus)
   Genes: HS6ST1 or HS6ST2 or HS6ST3
   MetaNetX MNXR104200

43. MAR07220, EC 2.8.2.23
   heparan sulfate, precursor 13 + PAPS → H+ + heparan sulfate, precursor 14 + PAP  (Golgi apparatus)
   Genes: HS3ST1 or HS3ST4 or HS3ST5
   MetaNetX MNXR104165

44. MAR07221, EC 2.8.2.23, 2.8.2.29
   heparan sulfate, precursor 14 + PAPS → H+ + heparan sulfate, precursor 15 + PAP  (Golgi apparatus)
   Genes: HS3ST2 or HS3ST4 or HS3ST5
   MetaNetX MNXR104166

45. MAR07222, EC 2.8.2.23, 2.8.2.30
   heparan sulfate, precursor 15 + PAPS → H+ + heparan sulfate proteoglycan + PAP  (Golgi apparatus)
   Genes: HS3ST1 or HS3ST3B1 or HS3ST3A1 or HS3ST6 or HS3ST4 or HS3ST5
   MetaNetX MNXR104167